ABA precursors in an organism or community that the file does not name
Subsystem of Model Exported from COBRA Toolbox (emilpaulitz/PCM), a genome-scale metabolic model of an organism or community that the file does not name. It holds 10 reactions and 3 genes.

reaction | equation | compartment | EC | gene rule | PMID
violaxanthin-neoxanthin isomerase (epoxide-opening) | Violaxanthin + 0.447825 prot_standard → neoxanthin | chloroplast | 5.3.99.9 | - | -
violaxanthin-neoxanthin isomerase (epoxide-opening) (reversible) | neoxanthin + 0.447825 prot_standard → Violaxanthin | chloroplast | 5.3.99.9 | - | -
rxn04758 | neoxanthin + 28.0869 prot_G01197 → 9'-cis-Neoxanthin | chloroplast | 1.14.15.24 | ATBay_0_4G32690 | -
R06949 (reversible) | 9'-cis-Neoxanthin + 28.0869 prot_G01197 → neoxanthin | chloroplast | 1.14.15.24 | ATBay_0_4G32690 | -
rxn04758 | neoxanthin + 0.413343 prot_G01287 → 9'-cis-Neoxanthin | chloroplast | 1.14.15.24 | ATBay_0_5G51280 | -
R06949 (reversible) | 9'-cis-Neoxanthin + 0.413343 prot_G01287 → neoxanthin | chloroplast | 1.14.15.24 | ATBay_0_5G51280 | -
9'-cis-Neoxanthin:9-cis-epoxycarotenoid dioxygenase | O2, oxygen + 9'-cis-Neoxanthin + 0.677091 prot_G00887 → Xanthoxin + C25-Allenic-apo-aldehyde | chloroplast | 1.13.11.51 | ATBay_0_3G23570 | -
9'-cis-Neoxanthin:9-cis-epoxycarotenoid dioxygenase (reversible) | Xanthoxin + C25-Allenic-apo-aldehyde + 0.447589 prot_G00887 → O2, oxygen + 9'-cis-Neoxanthin | chloroplast | 1.13.11.51 | ATBay_0_3G23570 | -
Xanthoxin transporter, precursor for ABA production | Xanthoxin [chloroplast] → Xanthoxin [cytosol] | several | - | - | -
Boundary reactions, chloroplast, leaves the system: C25-Allenic-apo-aldehyde.

Genes: ATBay_0_4G32690, ATBay_0_5G51280, ATBay_0_3G23570